Phenylalanine, tyrosine and tryptophan biosynthesis - Actinomyces sp. 432
KEGG pathway actz00400
Organism: Actinomyces sp. 432 (Prokaryotes > Bacteria > Actinomycetota > Actinomyces)
Derived from the reference map by orthology, which does not show that the pathway is active here.
Only part of this genome's gene assignments is listed here.
Class: Metabolism > Amino acid metabolism

Shikimate pathway, phosphoenolpyruvate + erythrose-4P => chorismate (module M00022, partly present):
(1) Phosphoenolpyruvate + D-Erythrose 4-phosphate => 2-Dehydro-3-deoxy-D-arabino-heptonate 7-phosphate. Phosphoenolpyruvate + D-Erythrose 4-phosphate + H2O <=> 2-Dehydro-3-deoxy-D-arabino-heptonate 7-phosphate + Orthophosphate (R01826, EC 2.5.1.54). Catalysed by 3-deoxy-7-phosphoheptulonate synthase: CWT12_06840.
(2) 2-Dehydro-3-deoxy-D-arabino-heptonate 7-phosphate => 3-Dehydroquinate. 2-Dehydro-3-deoxy-D-arabino-heptonate 7-phosphate <=> 3-Dehydroquinate + Orthophosphate (R03083, EC 4.2.3.4). Catalysed by shikimate kinase / 3-dehydroquinate synthase: aroB (CWT12_05805).
(3) 3-Dehydroquinate <=> 3-Dehydroshikimate. Reaction R03084.
(4) 3-Dehydroshikimate <=> Shikimate. Reaction R02413.
(5) Shikimate => Shikimate 3-phosphate. ATP + Shikimate <=> ADP + Shikimate 3-phosphate (R02412, EC 2.7.1.71). Catalysed by shikimate kinase / 3-dehydroquinate synthase: aroB.
(6) Shikimate 3-phosphate <=> 5-O-(1-Carboxyvinyl)-3-phosphoshikimate. Phosphoenolpyruvate + Shikimate 3-phosphate <=> Orthophosphate + 5-O-(1-Carboxyvinyl)-3-phosphoshikimate (R03460, EC 2.5.1.19). Catalysed by 3-phosphoshikimate 1-carboxyvinyltransferase: aroA (CWT12_04125).
(7) 5-O-(1-Carboxyvinyl)-3-phosphoshikimate => Chorismate. Reaction R01714.

Further reactions:
* Chorismate => Anthranilate. Chorismate + Ammonia <=> Anthranilate + Pyruvate + H2O (R00985, EC 4.1.3.27). Catalysed by anthranilate synthase component I: CWT12_07235; anthranilate synthase component II: CWT12_07240.
* Chorismate => Anthranilate. Chorismate + L-Glutamine <=> Anthranilate + Pyruvate + L-Glutamate (R00986, EC 4.1.3.27). Catalysed by anthranilate synthase component I: CWT12_07235; anthranilate synthase component II: CWT12_07240.
* Indoleglycerol phosphate <=> L-Tryptophan. L-Serine + Indoleglycerol phosphate <=> L-Tryptophan + D-Glyceraldehyde 3-phosphate + H2O (R02722, EC 4.2.1.20). Catalysed by tryptophan synthase alpha chain: CWT12_07255; tryptophan synthase beta chain: trpB (CWT12_07225), trpB (CWT12_07250).
* Phenylpyruvate <=> L-Phenylalanine. L-Phenylalanine + 2-Oxoglutarate <=> Phenylpyruvate + L-Glutamate (R00694, EC 2.6.1.1). Catalysed by aspartate aminotransferase: CWT12_10635.
* 3-(4-Hydroxyphenyl)pyruvate <=> L-Tyrosine. L-Tyrosine + 2-Oxoglutarate <=> 3-(4-Hydroxyphenyl)pyruvate + L-Glutamate (R00734, EC 2.6.1.1). Catalysed by aspartate aminotransferase: CWT12_10635.
* Indoleglycerol phosphate <=> Indole. Indoleglycerol phosphate <=> Indole + D-Glyceraldehyde 3-phosphate (R02340, EC 4.2.1.20). Catalysed by tryptophan synthase alpha chain: CWT12_07255; tryptophan synthase beta chain: trpB.
* Indole => L-Tryptophan. L-Serine + Indole <=> L-Tryptophan + H2O (R00674, EC 4.2.1.20). Catalysed by tryptophan synthase alpha chain: CWT12_07255; tryptophan synthase beta chain: trpB.
